Nucleotide Salvage Pathway in an organism or community that the file does not name
Subsystem of SRR9274872.asm1 (Gibbons-Lab/2021_microbiome_course_data), a genome-scale metabolic model of an organism or community that the file does not name. It holds 122 reactions and 61 genes.
The model file names no subsystems; reactions are grouped by the subsystem or pathway that their identifiers have in BiGG, VMH, KEGG or MetaCyc, so a group may be only a fragment of its pathway.

1. 3'-nucleotidase (UMP) (periplasm), EC 3.1.3.6
   3 UMP + H2O => Phosphate + Uridine  (periplasm)
   Genes: k141_114_9

2. 3'-nucleotidase (CMP) (periplasm), EC 3.1.3.6
   3 CMP + H2O => Cytidine + Phosphate  (periplasm)
   Genes: k141_114_9 or k141_58_155

3. 3'-nucleotidase (AMP) (periplasm), EC 3.1.3.6
   3 AMP + H2O => Adenosine + Phosphate  (periplasm)
   Genes: k141_114_9 or k141_58_155

4. 3'-nucleotidase (GMP) (periplasm), EC 3.1.3.6
   Guanosine 3 phosphate + H2O => Guanosine + Phosphate  (periplasm)
   Genes: k141_114_9

5. Adenylate kinase, EC 2.7.4.3
   AMP + ATP <=> 2 ADP  (cytosol)
   Genes: k141_23_82

6. Adentylate kinase (GTP), EC 2.7.4.10, 2.7.4.4
   AMP + GTP <=> ADP + GDP  (cytosol)
   Genes: k141_23_82

7. Adenylate cyclase, EC 4.6.1.1
   ATP => CAMP + Diphosphate  (cytosol)

8. 3',5'-cyclic-nucleotide phosphodiesterase, EC 3.1.4.17, 3.1.4.53
   CAMP + H2O => AMP + H+  (cytosol)
   Genes: k141_149_42

9. ADPribose diphosphatase, EC 3.6.1.13
   ADPribose + H2O => AMP + 2 H+ + Alpha-D-Ribose 5-phosphate  (cytosol)
   Genes: k141_67_3

10. AMP nucleosidase, EC 3.2.2.4
   AMP + H2O => Adenine + Alpha-D-Ribose 5-phosphate  (cytosol)
   Genes: k141_76_30

11. Adenine phosphoribosyltransferase, EC 2.4.2.7, 2.4.2.8
   Adenine + 5-Phospho-alpha-D-ribose 1-diphosphate => AMP + Diphosphate  (cytosol)
   Genes: k141_111_137 or k141_113_40 or k141_19_4 or k141_23_83

12. Purine-nucleoside phosphorylase (Adenosine), EC 2.4.2.1
   Adenosine + Phosphate <=> Adenine + Alpha-D-Ribose 1-phosphate  (cytosol)
   Genes: k141_152_75 or k141_21_23

13. Purine-nucleoside phosphorylase (Deoxyadenosine), EC 2.4.2.1
   Deoxyadenosine + Phosphate <=> 2-Deoxy-D-ribose 1-phosphate + Adenine  (cytosol)
   Genes: k141_152_75 or k141_21_23

14. Deoxyuridine phosphorylase, EC 2.4.2.1, 2.4.2.2, 2.4.2.3, 2.4.2.4
   Deoxyuridine + Phosphate <=> 2-Deoxy-D-ribose 1-phosphate + Uracil  (cytosol)
   Genes: k141_152_75 or k141_21_23

15. Purine-nucleoside phosphorylase (Deoxyguanosine), EC 2.4.2.1, 2.4.2.4
   Deoxyguanosine + Phosphate <=> 2-Deoxy-D-ribose 1-phosphate + Guanine  (cytosol)
   Genes: k141_152_75 or k141_21_23

16. Purine-nucleoside phosphorylase (Deoxyinosine), EC 2.4.2.1, 2.4.2.4
   Deoxyinosine + Phosphate <=> 2-Deoxy-D-ribose 1-phosphate + Hypoxanthine  (cytosol)
   Genes: k141_152_75 or k141_21_23

17. Thymidine phosphorylase, EC 2.4.2.2, 2.4.2.4
   Phosphate + Thymidine <=> 2-Deoxy-D-ribose 1-phosphate + Thymine  (cytosol)
   Genes: k141_152_75

18. Hypoxanthine phosphoribosyltransferase (Hypoxanthine), EC 2.4.2.8
   Hypoxanthine + 5-Phospho-alpha-D-ribose 1-diphosphate => IMP + Diphosphate  (cytosol)
   Genes: k141_23_83

19. 5'-nucleotidase (IMP), EC 3.1.3.5, 3.1.3.99
   H2O + IMP => Inosine + Phosphate  (cytosol)
   Genes: k141_58_155

20. Inosine hydrolase, EC 3.2.2.1, 3.2.2.2, 3.2.2.8
   H2O + Inosine => Hypoxanthine + D-Ribose  (cytosol)
   Genes: k141_23_62

21. Purine-nucleoside phosphorylase (Inosine), EC 2.4.2.1, 2.4.2.15
   Inosine + Phosphate <=> Hypoxanthine + Alpha-D-Ribose 1-phosphate  (cytosol)
   Genes: k141_152_75 or k141_21_23

22. Purine-nucleoside phosphorylase (Guanosine), EC 2.4.2.1, 2.4.2.15
   Guanosine + Phosphate <=> Guanine + Alpha-D-Ribose 1-phosphate  (cytosol)
   Genes: k141_152_75 or k141_21_23

23. Guanine deaminase, EC 3.5.4.3
   Guanine + H2O + H+ => Ammonium + Xanthine  (cytosol)
   Genes: k141_111_34

24. Purine-nucleoside phosphorylase (Xanthosine), EC 2.4.2.-, 2.4.2.1
   Phosphate + Xanthosine <=> Alpha-D-Ribose 1-phosphate + Xanthine  (cytosol)
   Genes: k141_152_75

25. Xanthine phosphoribosyltransferase, EC 2.4.2.22, 2.4.2.8
   5-Phospho-alpha-D-ribose 1-diphosphate + Xanthine => Diphosphate + Xanthosine 5'-phosphate  (cytosol)
   Genes: k141_111_137 or k141_23_83

26. 5'-nucleotidase (XMP), EC 3.1.3.5
   H2O + Xanthosine 5'-phosphate => Phosphate + Xanthosine  (cytosol)
   Genes: k141_172_22 or k141_58_155

27. Xanthosine hydrolase, EC 3.2.2.1
   H2O + Xanthosine => D-Ribose + Xanthine  (cytosol)
   Genes: k141_23_62

28. Guanine phosphoribosyltransferase, EC 2.4.2.22, 2.4.2.7, 2.4.2.8
   Guanine + 5-Phospho-alpha-D-ribose 1-diphosphate => GMP + Diphosphate  (cytosol)
   Genes: k141_113_40 or k141_19_4 or k141_23_83

29. Guanylate kinase (GMP:ATP), EC 2.7.4.8
   ATP + GMP <=> ADP + GDP  (cytosol)
   Genes: k141_160_21

30. 5'-nucleotidase (GMP), EC 3.1.3.5
   GMP + H2O => Guanosine + Phosphate  (cytosol)
   Genes: k141_172_22 or k141_58_155

31. Dihydrouracil dehydrogenase (NAD), EC 1.3.1.1
   5,6-dihydrouracil + Nicotinamide adenine dinucleotide <=> H+ + Nicotinamide adenine dinucleotide - reduced + Uracil  (cytosol)
   Genes: k141_95_73

32. Uracil phosphoribosyltransferase, EC 2.4.2.9
   5-Phospho-alpha-D-ribose 1-diphosphate + Uracil => Diphosphate + UMP  (cytosol)
   Genes: k141_137_10

33. 5'-nucleotidase (UMP), EC 3.1.3.5
   H2O + UMP => Phosphate + Uridine  (cytosol)
   Genes: k141_172_22 or k141_58_155

34. Uridine kinase  ATPUridine, EC 2.7.1.213, 2.7.1.48
   ATP + Uridine => ADP + H+ + UMP  (cytosol)
   Genes: k141_169_2 or k141_172_103

35. UMP kinase, EC 2.7.4.14, 2.7.4.22, 2.7.4.4
   ATP + UMP <=> ADP + UDP  (cytosol)
   Genes: k141_108_16 or k141_109_42 or k141_95_71 or (k141_108_16 and k141_109_42)

36. Uridine kinase (GTP:Uridine), EC 2.7.1.48
   GTP + Uridine => GDP + H+ + UMP  (cytosol)
   Genes: k141_169_2 or k141_172_103

37. Ap4A synthetase, EC 2.7.7
   2 ATP + H+ => P1,P4-Bis(5'-adenosyl) tetraphosphate + Diphosphate  (cytosol)
   Genes: k141_109_138 or k141_162_31

38. Ap4A hydrolase, EC 3.6.1.41
   P1,P4-Bis(5'-adenosyl) tetraphosphate + H2O => 2 ADP + 2 H+  (cytosol)

39. ATP amine hydrolysis (spontaneous), EC 3.5.4.17, 3.5.4.18
   ATP + H2O + H+ => ITP + Ammonium  (cytosol)
   Genes: none (spontaneous)

40. Adentylate kinase (ITP)
   AMP + ITP <=> ADP + IDP  (cytosol)
   Genes: k141_23_82

41. Nucleoside-triphosphatase (ITP), EC 3.6.1.5
   H2O + ITP => H+ + IDP + Phosphate  (cytosol)
   Genes: k141_108_6

42. Nucleoside triphosphate pyrophosphorylase (itp), EC 3.6.1.-, 3.6.1.8, 3.6.1.9
   H2O + ITP => H+ + IMP + Diphosphate  (cytosol)
   Genes: k141_114_2 or k141_95_123

43. Cytosine deaminase, EC 3.5.4.1
   Cytosine + H2O + H+ => Ammonium + Uracil  (cytosol)
   Genes: k141_108_24

44. Cytidylate kinase (CMP), EC 2.7.4.14, 2.7.4.25
   ATP + CMP <=> ADP + CDP  (cytosol)
   Genes: k141_109_42 or k141_95_71

45. Nucleoside-diphosphate kinase (ATP:CDP), EC 2.7.4.6
   ATP + CDP <=> ADP + CTP  (cytosol)
   Genes: k141_23_82 or k141_58_55

46. Nucleoside-triphosphatase (CTP), EC 3.6.1.15, 3.6.1.5
   CTP + H2O => CDP + H+ + Phosphate  (cytosol)
   Genes: k141_108_6

47. Pyruvate kinase(4), EC 2.7.1.40
   CDP + H+ + Phosphoenolpyruvate => CTP + Pyruvate  (cytosol)
   Genes: k141_114_223

48. Nucleoside triphosphate pyrophosphorylase (ctp), EC 3.6.1.65, 3.6.1.8, 3.6.1.9
   CTP + H2O => CMP + H+ + Diphosphate  (cytosol)
   Genes: k141_58_120 or k141_95_123

49. Ribonucleoside triphosphate reductase  CTP, EC 1.17.4.2
   CTP + Reduced thioredoxin => DCTP + H2O + Oxidized thioredoxin  (cytosol)
   Genes: k141_108_29 or k141_160_32 or (k141_160_31 and k141_160_32)

50. DCTP deaminase, EC 3.5.4.13
   DCTP + H2O + H+ => DUTP + Ammonium  (cytosol)
   Genes: k141_95_57

51. DUTP diphosphatase, EC 3.6.1.-, 3.6.1.23, 3.6.1.9
   DUTP + H2O => DUMP + H+ + Diphosphate  (cytosol)
   Genes: k141_78_74 or k141_95_123

52. 5'-nucleotidase (dUMP), EC 3.1.3.5, 3.1.3.89
   DUMP + H2O => Deoxyuridine + Phosphate  (cytosol)
   Genes: k141_172_22 or k141_58_155

53. Deoxyuridine kinase (ATP:Deoxyuridine), EC 2.7.1.145, 2.7.1.21
   ATP + Deoxyuridine => ADP + DUMP + H+  (cytosol)
   Genes: k141_93_12

54. Thymidylate synthase, EC 2.1.1.45
   DUMP + 5,10-Methylenetetrahydrofolate => 7,8-Dihydrofolate + DTMP  (cytosol)
   Genes: k141_109_28

55. DTMP kinase, EC 2.7.4.12, 2.7.4.13, 2.7.4.9
   ATP + DTMP <=> ADP + DTDP  (cytosol)

56. Nucleoside-diphosphate kinase (ATP:dTDP), EC 2.7.4.6
   ATP + DTDP <=> ADP + DTTP  (cytosol)
   Genes: k141_23_82 or k141_58_55

57. Nucleoside triphosphate pyrophosphorylase (dttp), EC 3.6.1.19, 3.6.1.9
   DTTP + H2O => DTMP + H+ + Diphosphate  (cytosol)
   Genes: k141_142_50 or k141_95_123

58. 5'-nucleotidase (dTMP), EC 3.1.3.35, 3.1.3.5, 3.1.3.89
   DTMP + H2O => Phosphate + Thymidine  (cytosol)
   Genes: k141_172_22 or k141_58_155

59. Thymidine kinase (ATP:thymidine), EC 2.7.1.145, 2.7.1.21
   ATP + Thymidine => ADP + DTMP + H+  (cytosol)
   Genes: k141_93_12

60. Uridylate kinase (dUMP), EC 2.7.4.13, 2.7.4.4, 2.7.4.9
   ATP + DUMP <=> ADP + DUDP  (cytosol)
   Genes: k141_108_16 or k141_109_42

61. Nucleoside-diphosphate kinase (ATP:dUDP), EC 2.7.4.6
   ATP + DUDP <=> ADP + DUTP  (cytosol)
   Genes: k141_23_82 or k141_58_55

62. Nucleoside-diphosphate kinase (ATP:dCDP), EC 2.7.4.6
   ATP + DCDP <=> ADP + DCTP  (cytosol)
   Genes: k141_23_82 or k141_58_55

63. Nucleoside triphosphate pyrophosphorylase (dctp), EC 3.6.1.12, 3.6.1.65, 3.6.1.9
   DCTP + H2O => DCMP + H+ + Diphosphate  (cytosol)
   Genes: k141_58_120 or k141_95_123

64. Cytidylate kinase (dCMP), EC 2.7.4.13, 2.7.4.14, 2.7.4.25
   ATP + DCMP <=> ADP + DCDP  (cytosol)
   Genes: k141_109_42

65. 5'-nucleotidase (dCMP), EC 3.1.3.5, 3.1.3.89
   DCMP + H2O => Deoxycytidine + Phosphate  (cytosol)
   Genes: k141_172_22 or k141_58_155

66. Deoxycytidine deaminase, EC 3.5.4.5
   Deoxycytidine + H2O + H+ => Deoxyuridine + Ammonium  (cytosol)
   Genes: k141_95_57

67. Ribonucleoside-triphosphate reductase (CTP) (flavodoxin)
   CTP + Flavodoxin (reduced) - obsolete => DCTP + Flavodoxin (oxidized) - obsolete + H2O  (cytosol)
   Genes: k141_160_32 or (k141_111_29 and k141_160_32) or (k141_160_32 and k141_97_10)

68. Ribonucleoside-diphosphate reductase (CDP), EC 1.17.4.1
   CDP + Reduced thioredoxin => DCDP + H2O + Oxidized thioredoxin  (cytosol)
   Genes: k141_108_29 or k141_109_167 or k141_120_10 or k141_47_33

69. Diguanylate cyclase
   2 GTP => Cyclic diguanosine monophosphate + 2 Diphosphate  (cytosol)
   Genes: k141_147_50 or k141_27_32 or k141_49_11 or k141_63_2 or k141_64_9

70. GTP diphosphohydrolase, EC 3.6.1.5
   GTP + 2 H2O => GMP + 2 H+ + 2 Phosphate  (cytosol)
   Genes: k141_58_149

71. GTP amine hydrolysis (spontaneous)
   GTP + H2O + H+ => Ammonium + XTP  (cytosol)
   Genes: none (spontaneous)

72. Nucleoside triphosphate pyrophosphorylase (xtp), EC 3.6.1.-, 3.6.1.66
   H2O + XTP => H+ + Diphosphate + Xanthosine 5'-phosphate  (cytosol)
   Genes: k141_114_2 or k141_95_123

73. Guanylate cyclase, EC 4.6.1.1, 4.6.1.2
   GTP => 3',5'-Cyclic GMP + Diphosphate  (cytosol)
   Genes: k141_35_17

74. 3',5'-cyclic-nucleotide phosphodiesterase, EC 3.1.4.17, 3.1.4.35
   3',5'-Cyclic GMP + H2O => GMP + H+  (cytosol)
   Genes: k141_149_42

75. Linear diguanylate phosphodiesterase
   5-Phosphoguanylyl(3->5)guanosine + H2O => 2 GMP + H+  (cytosol)

76. Nucleoside-diphosphate kinase (ATP:GDP), EC 2.7.4.6
   ATP + GDP <=> ADP + GTP  (cytosol)
   Genes: k141_23_82 or k141_58_55

77. Nucleoside-diphosphate kinase (ATP:UDP), EC 2.7.4.6
   ATP + UDP <=> ADP + UTP  (cytosol)
   Genes: k141_23_82 or k141_58_55

78. Nucleoside triphosphate pyrophosphorylase (utp), EC 3.6.1.8, 3.6.1.9
   H2O + UTP => H+ + Diphosphate + UMP  (cytosol)
   Genes: k141_142_50 or k141_95_123

79. Ribonucleoside triphosphate reductase  UTP, EC 1.17.4.2
   Reduced thioredoxin + UTP => DUTP + H2O + Oxidized thioredoxin  (cytosol)
   Genes: k141_108_29 or k141_160_32 or (k141_160_31 and k141_160_32)

80. Ribonucleoside-triphosphate reductase (UTP) (flavodoxin)
   Flavodoxin (reduced) - obsolete + UTP => DUTP + Flavodoxin (oxidized) - obsolete + H2O  (cytosol)
   Genes: k141_160_32 or (k141_111_29 and k141_160_32) or (k141_160_32 and k141_97_10)

81. Nicotinate-nucleotide adenylyltransferase, EC 2.7.7.1, 2.7.7.18
   ATP + H+ + Nicotinate D-ribonucleotide <=> Deamino-NAD+ + Diphosphate  (cytosol)
   Genes: k141_160_20

82. 5'-nucleotidase (XMP), EC 3.1.3.5
   H2O + Xanthosine 5'-phosphate => Phosphate + Xanthosine  (periplasm)
   Genes: k141_172_22

83. 5'-nucleotidase (dIMP) (periplasm)
   DIMP C10H12N4O7P + H2O => Deoxyinosine + Phosphate  (periplasm)
   Genes: k141_172_22

84. 5'-nucleotidase (dUMP), EC 3.1.3.5, 3.1.3.89
   DUMP + H2O => Deoxyuridine + Phosphate  (periplasm)
   Genes: k141_172_22

85. 5'-nucleotidase (UMP), EC 3.1.3.5
   H2O + UMP => Phosphate + Uridine  (periplasm)
   Genes: k141_114_9 or k141_172_22

86. 5'-nucleotidase (dCMP), EC 3.1.3.5, 3.1.3.89
   DCMP + H2O => Deoxycytidine + Phosphate  (periplasm)
   Genes: k141_172_22

87. 5'-nucleotidase (CMP), EC 3.1.3.5, 3.1.3.91
   CMP + H2O => Cytidine + Phosphate  (cytosol)
   Genes: k141_172_22 or k141_58_155

88. ATP:cytidine 5'-phosphotransferase, EC 2.7.1.213, 2.7.1.48
   ATP + Cytidine => ADP + CMP + H+  (cytosol)
   Genes: k141_169_2 or k141_172_103

89. Cytidine kinase (GTP), EC 2.7.1.213, 2.7.1.48
   Cytidine + GTP => CMP + GDP + H+  (cytosol)
   Genes: k141_169_2 or k141_172_103

90. 5'-nucleotidase (dTMP), EC 3.1.3.35, 3.1.3.5, 3.1.3.89
   DTMP + H2O => Phosphate + Thymidine  (periplasm)
   Genes: k141_172_22

91. 5'-nucleotidase (dAMP), EC 3.1.3.5, 3.1.3.89
   DAMP + H2O => Deoxyadenosine + Phosphate  (periplasm)
   Genes: k141_172_22

92. 5'-nucleotidase (AMP), EC 3.1.3.5
   AMP + H2O => Adenosine + Phosphate  (cytosol)
   Genes: k141_172_22 or k141_58_155

93. Adenosine deaminase, EC 3.5.4.4
   Adenosine + H2O + H+ => Inosine + Ammonium  (cytosol)
   Genes: k141_108_24

94. Adenosine kinase, EC 2.7.1.20, 2.7.1.74
   Adenosine + ATP => ADP + AMP + H+  (cytosol)
   Genes: k141_137_1 or k141_23_82

95. 5'-nucleotidase (dGMP), EC 3.1.3.5, 3.1.3.89
   DGMP + H2O => Deoxyguanosine + Phosphate  (periplasm)
   Genes: k141_172_22

96. Nucleoside-triphosphatase (GTP), EC 3.6.1.15, 3.6.1.5, 3.6.5.1, 3.6.5.2, 3.6.5.3, 3.6.5.4, 3.6.5.5, 3.6.5.6
   GTP + H2O => GDP + H+ + Phosphate  (cytosol)
   Genes: k141_108_6 or k141_117_83 or k141_11_59 or k141_154_21 or k141_78_24 or (k141_108_65 and k141_114_2 and k141_11_59 and k141_11_71)

97. Nucleoside triphosphate pyrophosphorylase (gtp), EC 3.6.1.-, 3.6.1.8, 3.6.1.9
   GTP + H2O => GMP + H+ + Diphosphate  (cytosol)
   Genes: k141_67_3 or k141_95_123

98. Nucleoside triphosphate pyrophosphorylase (atp), EC 3.6.1.8, 3.6.1.9
   ATP + H2O => AMP + H+ + Diphosphate  (cytosol)
   Genes: k141_95_123

99. Nucleoside triphosphate tripolyhydrolase
   GTP + H2O => Guanosine + Inorganic triphosphate  (cytosol)
   Genes: k141_78_73

100. Pyruvate kinase(2), EC 2.7.1.40
   H+ + Phosphoenolpyruvate + UDP => Pyruvate + UTP  (cytosol)
   Genes: k141_114_223

101. Pyruvate kinase(3), EC 2.7.1.40
   GDP + H+ + Phosphoenolpyruvate => GTP + Pyruvate  (cytosol)
   Genes: k141_114_223

102. Ribonucleoside-diphosphate reductase (ADP), EC 1.17.4.1
   ADP + Reduced thioredoxin => DADP + H2O + Oxidized thioredoxin  (cytosol)
   Genes: k141_108_29 or k141_109_167 or k141_120_10 or k141_47_33

103. Deoxyadenylate kinase, EC 2.7.4.11, 2.7.4.13, 2.7.4.3
   ATP + DAMP <=> ADP + DADP  (cytosol)
   Genes: k141_23_82

104. Nucleoside-diphosphate kinase (ATP:dADP), EC 2.7.4.6
   ATP + DADP <=> ADP + DATP  (cytosol)
   Genes: k141_23_82 or k141_58_55

105. DATP amine hydrolysis (spontaneous)
   DATP + H2O + H+ => DITP(4-) + Ammonium  (cytosol)
   Genes: none (spontaneous)

106. Nucleoside-triphosphatase (dITP)
   DITP(4-) + H2O => DIDP; 2'-deoxyinosine-5'-diphosphate(3-) + H+ + Phosphate  (cytosol)
   Genes: k141_114_2

107. Nucleoside triphosphate pyrophosphorylase (ditp), EC 3.6.1.-, 3.6.1.66
   DITP(4-) + H2O => DIMP C10H12N4O7P + H+ + Diphosphate  (cytosol)
   Genes: k141_114_2 or k141_95_123

108. 5'-nucleotidase (dIMP)
   DIMP C10H12N4O7P + H2O => Deoxyinosine + Phosphate  (cytosol)
   Genes: k141_58_155

109. Nucleoside triphosphate pyrophosphorylase (datp), EC 3.6.1.19, 3.6.1.9
   DATP + H2O => DAMP + H+ + Diphosphate  (cytosol)
   Genes: k141_95_123

110. 5'-nucleotidase (dAMP), EC 3.1.3.5, 3.1.3.89
   DAMP + H2O => Deoxyadenosine + Phosphate  (cytosol)
   Genes: k141_172_22 or k141_58_155

111. Deoxyadenosine deaminase, EC 3.5.4.4
   Deoxyadenosine + H2O + H+ => Deoxyinosine + Ammonium  (cytosol)
   Genes: k141_108_24

112. Ribonucleoside-diphosphate reductase (GDP), EC 1.17.4.1
   GDP + Reduced thioredoxin => DGDP + H2O + Oxidized thioredoxin  (cytosol)
   Genes: k141_108_29 or k141_109_167 or k141_120_10 or k141_47_33

113. Deoxyguanylate kinase (dGMP:ATP), EC 2.7.4.12, 2.7.4.13, 2.7.4.8
   ATP + DGMP <=> ADP + DGDP  (cytosol)
   Genes: k141_160_21

114. Nucleoside-diphosphate kinase (ATP:dGDP), EC 2.7.4.6
   ATP + DGDP <=> ADP + DGTP  (cytosol)
   Genes: k141_23_82 or k141_58_55

115. Nucleoside triphosphate pyrophosphorylase (dgtp), EC 3.6.1.-, 3.6.1.19, 3.6.1.9
   DGTP + H2O => DGMP + H+ + Diphosphate  (cytosol)
   Genes: k141_67_3 or k141_95_123

116. 5'-nucleotidase (dGMP), EC 3.1.3.5, 3.1.3.89
   DGMP + H2O => Deoxyguanosine + Phosphate  (cytosol)
   Genes: k141_172_22 or k141_58_155

117. Nucleoside triphosphate tripolyhydrolase, EC 3.1.5.1
   DGTP + H2O => Deoxyguanosine + Inorganic triphosphate  (cytosol)
   Genes: k141_78_73

118. Ribonucleoside-diphosphate reductase (UDP), EC 1.17.4.1
   Reduced thioredoxin + UDP => DUDP + H2O + Oxidized thioredoxin  (cytosol)
   Genes: k141_108_29 or k141_109_167 or k141_120_10 or k141_47_33

119. Ribonucleoside triphosphate reductase  ATP, EC 1.17.4.2
   ATP + Reduced thioredoxin => DATP + H2O + Oxidized thioredoxin  (cytosol)
   Genes: k141_108_29 or k141_160_32 or (k141_160_31 and k141_160_32)

120. Ribonucleoside-triphosphate reductase (ATP) (flavodoxin)
   ATP + Flavodoxin (reduced) - obsolete => DATP + Flavodoxin (oxidized) - obsolete + H2O  (cytosol)
   Genes: k141_160_32 or (k141_111_29 and k141_160_32) or (k141_160_32 and k141_97_10)

121. Ribonucleoside triphosphate reductase  GTP, EC 1.17.4.2
   GTP + Reduced thioredoxin => DGTP + H2O + Oxidized thioredoxin  (cytosol)
   Genes: k141_108_29 or k141_160_32 or (k141_160_31 and k141_160_32)

122. Ribonucleoside-triphosphate reductase (GTP) (flavodoxin)
   Flavodoxin (reduced) - obsolete + GTP => DGTP + Flavodoxin (oxidized) - obsolete + H2O  (cytosol)
   Genes: k141_160_32 or (k141_111_29 and k141_160_32) or (k141_160_32 and k141_97_10)